A KEGG organism pathway
Organism: Blattabacterium sp. (Cryptocercus kyebangensis) (Prokaryotes > Bacteria > Bacteroidota > Blattabacterium)
Projected from a reference pathway through KEGG orthologs, so not all of it need apply to this organism.

## Reactions
- L-Selenocysteine => L-Alanine + Hydrogen selenide. L-Selenocysteine + Reduced acceptor <=> Hydrogen selenide + L-Alanine + Acceptor (R03599, EC 4.4.1.16). Catalysed by cysteine desulfurase / selenocysteine lyase: DM815_00130.
- Selenate => Adenylyl selenate. ATP + Selenate <=> Diphosphate + Adenylyl selenate (R04929, EC 2.7.7.4). Catalysed by sulfate adenylyltransferase subunit 1: DM815_01360; sulfate adenylyltransferase subunit 2: DM815_01355.
- Selenohomocysteine => L-Selenomethionine. Selenohomocysteine + 5-Methyltetrahydropteroyltri-L-glutamate <=> L-Selenomethionine + Tetrahydropteroyltri-L-glutamate (R09365, EC 2.1.1.14). Catalysed by 5-methyltetrahydropteroyltriglutamate--homocysteine methyltransferase: DM815_00545.
- L-Selenomethionine => Selenomethionyl-tRNA(Met). ATP + L-Selenomethionine + tRNA(Met) <=> AMP + Diphosphate + Selenomethionyl-tRNA(Met) (R04773, EC 6.1.1.10). Catalysed by methionyl-tRNA synthetase: DM815_01620.
- Selenite => Hydrogen selenide. Hydrogen selenide + 3 NADP+ + 3 H2O <=> Selenite + 3 NADPH + 5 H+ (R03596, EC 1.8.1.9). Catalysed by thioredoxin reductase (NADPH): trxB (DM815_00225).
- Methylselenic acid => Methaneselenol. 2 NADPH + 2 H+ + Methylselenic acid <=> 2 NADP+ + 2 H2O + Methaneselenol (R09372, EC 1.8.1.9). Catalysed by thioredoxin reductase (NADPH): trxB.

Name of this pathway: Selenocompound metabolism - Blattabacterium sp. (Cryptocercus kyebangensis)
KEGG pathway blck00450
Class: Metabolism > Metabolism of other amino acids
